A KEGG organism pathway
Organism: Escherichia coli UM146 (Prokaryotes > Bacteria > Enterobacteria > Escherichia)
The steps and any description are KEGG's general ones. This genome's genes are matched to them by orthology.

[Reaction sequence 1]
Step 1: 5-Phospho-alpha-D-ribose 1-diphosphate + L-Glutamine => 5-Phosphoribosylamine. 5-Phosphoribosylamine + Diphosphate + L-Glutamate <=> L-Glutamine + 5-Phospho-alpha-D-ribose 1-diphosphate + H2O (R01072, EC 2.4.2.14). Catalysed by amidophosphoribosyltransferase: UM146_05250.
Step 2: 5-Phosphoribosylamine => 5'-Phosphoribosylglycinamide. ATP + 5-Phosphoribosylamine + Glycine <=> ADP + Orthophosphate + 5'-Phosphoribosylglycinamide (R04144, EC 6.3.4.13). Catalysed by phosphoribosylamine---glycine ligase: UM146_16635.
Step 3: 5'-Phosphoribosylglycinamide => 5'-Phosphoribosyl-N-formylglycinamide. 10-Formyltetrahydrofolate + 5'-Phosphoribosylglycinamide <=> Tetrahydrofolate + 5'-Phosphoribosyl-N-formylglycinamide (R04325, EC 2.1.2.2). Catalysed by phosphoribosylglycinamide formyltransferase 1: purN (UM146_04225). Alternatively: Formate + ATP + 5'-Phosphoribosylglycinamide <=> ADP + Orthophosphate + 5'-Phosphoribosyl-N-formylglycinamide (R06974, EC 6.3.1.21). Catalysed by phosphoribosylglycinamide formyltransferase 2: purT (UM146_07910).
Step 4: 5'-Phosphoribosyl-N-formylglycinamide => 2-(Formamido)-N1-(5'-phosphoribosyl)acetamidine. ATP + 5'-Phosphoribosyl-N-formylglycinamide + L-Glutamine + H2O <=> ADP + Orthophosphate + 2-(Formamido)-N1-(5'-phosphoribosyl)acetamidine + L-Glutamate (R04463, EC 6.3.5.3). Catalysed by phosphoribosylformylglycinamidine synthase: UM146_03935.
Step 5: 2-(Formamido)-N1-(5'-phosphoribosyl)acetamidine => Aminoimidazole ribotide. ATP + 2-(Formamido)-N1-(5'-phosphoribosyl)acetamidine <=> ADP + Orthophosphate + Aminoimidazole ribotide (R04208, EC 6.3.3.1). Catalysed by phosphoribosylformylglycinamidine cyclo-ligase: UM146_04230.
Step 6: Aminoimidazole ribotide => 5-Carboxyamino-1-(5-phospho-D-ribosyl)imidazole. ATP + Aminoimidazole ribotide + HCO3- <=> ADP + Orthophosphate + 5-Carboxyamino-1-(5-phospho-D-ribosyl)imidazole (R07404, EC 6.3.4.18). Catalysed by 5-(carboxyamino)imidazole ribonucleotide synthase: UM146_14750.
Step 7: 5-Carboxyamino-1-(5-phospho-D-ribosyl)imidazole <=> 1-(5-Phospho-D-ribosyl)-5-amino-4-imidazolecarboxylate (R07405, EC 5.4.99.18). Catalysed by 5-(carboxyamino)imidazole ribonucleotide mutase: UM146_14745.
Step 8: 1-(5-Phospho-D-ribosyl)-5-amino-4-imidazolecarboxylate <=> 1-(5'-Phosphoribosyl)-5-amino-4-(N-succinocarboxamide)-imidazole. ATP + 1-(5-Phospho-D-ribosyl)-5-amino-4-imidazolecarboxylate + L-Aspartate <=> ADP + Orthophosphate + 1-(5'-Phosphoribosyl)-5-amino-4-(N-succinocarboxamide)-imidazole (R04591, EC 6.3.2.6). Catalysed by phosphoribosylaminoimidazole-succinocarboxamide synthase: UM146_04285.
Step 9: 1-(5'-Phosphoribosyl)-5-amino-4-(N-succinocarboxamide)-imidazole <=> 1-(5'-Phosphoribosyl)-5-amino-4-imidazolecarboxamide. 1-(5'-Phosphoribosyl)-5-amino-4-(N-succinocarboxamide)-imidazole <=> Fumarate + 1-(5'-Phosphoribosyl)-5-amino-4-imidazolecarboxamide (R04559, EC 4.3.2.2). Catalysed by adenylosuccinate lyase: UM146_11660.
Step 10: 1-(5'-Phosphoribosyl)-5-amino-4-imidazolecarboxamide => 1-(5'-Phosphoribosyl)-5-formamido-4-imidazolecarboxamide. 10-Formyltetrahydrofolate + 1-(5'-Phosphoribosyl)-5-amino-4-imidazolecarboxamide <=> Tetrahydrofolate + 1-(5'-Phosphoribosyl)-5-formamido-4-imidazolecarboxamide (R04560, EC 2.1.2.3). Catalysed by phosphoribosylaminoimidazolecarboxamide formyltransferase / IMP cyclohydrolase: purH (UM146_16630).
Step 11: 1-(5'-Phosphoribosyl)-5-formamido-4-imidazolecarboxamide <=> IMP. IMP + H2O <=> 1-(5'-Phosphoribosyl)-5-formamido-4-imidazolecarboxamide (R01127, EC 3.5.4.10). Catalysed by phosphoribosylaminoimidazolecarboxamide formyltransferase / IMP cyclohydrolase: purH.

[Reaction sequence 2 (genes listed for only part of it)]
Step 1: AMP => IMP. Reaction R00181. No gene is listed for this step.
Step 2: IMP => Inosine. IMP + H2O <=> Inosine + Orthophosphate (R01126, EC 3.1.3.5, 3.1.3.-). Catalysed by 5'-nucleotidase: UM146_14230; 5'/3'-nucleotidase: surE (UM146_02835); 5'-nucleotidase / UDP-sugar diphosphatase: ushA (UM146_14960); GMP/IMP 5'-nucleotidase: UM146_17050.
Step 3: From the substrate of step 1: AMP => Adenosine. AMP + H2O <=> Adenosine + Orthophosphate (R00183, EC 3.1.3.5). Catalysed by 5'-nucleotidase: UM146_14230; 5'/3'-nucleotidase: surE; 5'-nucleotidase / UDP-sugar diphosphatase: ushA.
Step 4: Adenosine => Inosine. Adenosine + H2O <=> Inosine + Ammonia (R01560, EC 3.5.4.4). Catalysed by adenosine deaminase: UM146_09040; purine-nucleoside/S-methyl-5'-thioadenosine phosphorylase / adenosine deaminase: UM146_03735.
Step 5: Inosine <=> Hypoxanthine. Inosine + Orthophosphate <=> Hypoxanthine + alpha-D-Ribose 1-phosphate (R01863, EC 2.4.2.1). Catalysed by purine-nucleoside phosphorylase: UM146_04590; purine-nucleoside phosphorylase: deoD (UM146_22680); purine-nucleoside/S-methyl-5'-thioadenosine phosphorylase / adenosine deaminase: UM146_03735; purine/pyrimidine-nucleoside phosphorylase: UM146_15410.
Step 6: Hypoxanthine => Xanthine. Hypoxanthine + NAD+ + H2O <=> Xanthine + NADH + H+ (R01768, EC 1.17.1.4). Catalysed by xanthine dehydrogenase molybdenum-binding subunit: UM146_02190; xanthine dehydrogenase FAD-binding subunit: UM146_02185; xanthine dehydrogenase iron-sulfur-binding subunit: UM146_02180.
Step 7: Xanthine => Urate. Xanthine + NAD+ + H2O <=> Urate + NADH + H+ (R02103, EC 1.17.1.4). Catalysed by xanthine dehydrogenase molybdenum-binding subunit: UM146_02190; xanthine dehydrogenase FAD-binding subunit: UM146_02185; xanthine dehydrogenase iron-sulfur-binding subunit: UM146_02180.

[Reaction sequence 3]
Step 1: IMP => Xanthosine 5'-phosphate. IMP + NAD+ + H2O <=> Xanthosine 5'-phosphate + NADH + H+ (R01130, EC 1.1.1.205). Catalysed by IMP dehydrogenase: UM146_04180.
Step 2: Xanthosine 5'-phosphate => GMP. ATP + Xanthosine 5'-phosphate + Ammonia <=> AMP + Diphosphate + GMP (R01230, EC 6.3.5.2). Catalysed by GMP synthase (glutamine-hydrolysing): guaA (UM146_04185). Alternatively: ATP + Xanthosine 5'-phosphate + L-Glutamine + H2O <=> AMP + Diphosphate + GMP + L-Glutamate (R01231, EC 6.3.5.2). Catalysed by GMP synthase (glutamine-hydrolysing): guaA.
Step 3: GMP <=> GDP. ATP + GMP <=> ADP + GDP (R00332, EC 2.7.4.8). Catalysed by guanylate kinase: gmk (UM146_18395).
Step 4: GDP <=> GTP. ATP + GDP <=> ADP + GTP (R00330, EC 2.7.4.6). Catalysed by nucleoside-diphosphate kinase: ndk (UM146_04115).

[Reaction sequence 4]
Step 1: IMP => N6-(1,2-Dicarboxyethyl)-AMP. GTP + IMP + L-Aspartate <=> GDP + Orthophosphate + N6-(1,2-Dicarboxyethyl)-AMP (R01135, EC 6.3.4.4). Catalysed by adenylosuccinate synthase: UM146_21125.
Step 2: N6-(1,2-Dicarboxyethyl)-AMP => AMP. N6-(1,2-Dicarboxyethyl)-AMP <=> Fumarate + AMP (R01083, EC 4.3.2.2). Catalysed by adenylosuccinate lyase: UM146_11660.
Step 3: AMP <=> ADP. ATP + AMP <=> 2 ADP (R00127, EC 2.7.4.3). Catalysed by adenylate kinase: adk (UM146_14990).
Step 4: ADP <=> ATP. ATP + NDP <=> ADP + Nucleoside triphosphate (R00331, EC 2.7.4.6). Catalysed by nucleoside-diphosphate kinase: ndk.

[Reaction sequence 5]
Step 1: ADP => dADP. dADP + Thioredoxin disulfide + H2O <=> Thioredoxin + ADP (R02017, EC 1.17.4.1). Catalysed by ribonucleoside-diphosphate reductase alpha chain: UM146_03205, UM146_05635; ribonucleoside-diphosphate reductase beta chain: nrdB (UM146_05630), nrdF (UM146_03200).
Step 2: dADP <=> dATP. ATP + dADP <=> ADP + dATP (R01137, EC 2.7.4.6). Catalysed by nucleoside-diphosphate kinase: ndk.
Step 3: New starting compound: GDP => dGDP. dGDP + Thioredoxin disulfide + H2O <=> GDP + Thioredoxin (R02019, EC 1.17.4.1). Catalysed by ribonucleoside-diphosphate reductase alpha chain: UM146_03205, UM146_05635; ribonucleoside-diphosphate reductase beta chain: nrdB, nrdF.
Step 4: dGDP <=> dGTP. ATP + dGDP <=> ADP + dGTP (R01857, EC 2.7.4.6). Catalysed by nucleoside-diphosphate kinase: ndk.
Step 5: New starting compound: CDP => dCDP. dCDP + Thioredoxin disulfide + H2O <=> Thioredoxin + CDP (R02024, EC 1.17.4.1). Catalysed by ribonucleoside-diphosphate reductase alpha chain: UM146_03205, UM146_05635; ribonucleoside-diphosphate reductase beta chain: nrdB, nrdF.
Step 6: dCDP => dCTP. ATP + dCDP <=> ADP + dCTP (R02326, EC 2.7.4.6). Catalysed by nucleoside-diphosphate kinase: ndk.
Step 7: New starting compound: UDP => dUDP. dUDP + Thioredoxin disulfide + H2O <=> Thioredoxin + UDP (R02018, EC 1.17.4.1). Catalysed by ribonucleoside-diphosphate reductase alpha chain: UM146_03205, UM146_05635; ribonucleoside-diphosphate reductase beta chain: nrdB, nrdF.
Step 8: dUDP => dUTP. ATP + dUDP <=> ADP + dUTP (R02331, EC 2.7.4.6). Catalysed by nucleoside-diphosphate kinase: ndk.

[Reaction sequence 6]
Step 1: GMP => Guanosine. GMP + H2O <=> Guanosine + Orthophosphate (R01227, EC 3.1.3.5, 3.1.3.-). Catalysed by 5'-nucleotidase: UM146_14230; 5'/3'-nucleotidase: surE; 5'-nucleotidase / UDP-sugar diphosphatase: ushA; GMP/IMP 5'-nucleotidase: UM146_17050.
Step 2: Guanosine <=> Guanine. Guanosine + Orthophosphate <=> Guanine + alpha-D-Ribose 1-phosphate (R02147, EC 2.4.2.1). Catalysed by purine-nucleoside phosphorylase: UM146_04590; purine-nucleoside phosphorylase: deoD; purine-nucleoside/S-methyl-5'-thioadenosine phosphorylase / adenosine deaminase: UM146_03735; purine/pyrimidine-nucleoside phosphorylase: UM146_15410.
Step 3: Guanine => Xanthine. Guanine + H2O <=> Xanthine + Ammonia (R01676, EC 3.5.4.3). Catalysed by guanine deaminase: UM146_02105.
Step 4: Xanthine => Urate. Reaction R02103 (UM146_02190, UM146_02185, UM146_02180), as in step 7 of reaction sequence 2.

[Further reactions]
  5-Hydroxyisourate => 5-Hydroxy-2-oxo-4-ureido-2,5-dihydro-1H-imidazole-5-carboxylate. 5-Hydroxyisourate + H2O <=> 5-Hydroxy-2-oxo-4-ureido-2,5-dihydro-1H-imidazole-5-carboxylate (R06601, EC 3.5.2.17). Catalysed by 5-hydroxyisourate hydrolase: UM146_07350.
  (S)-Allantoin <=> Allantoate. (S)-Allantoin + H2O <=> Allantoate (R02425, EC 3.5.2.5). Catalysed by allantoinase: UM146_14800.
  D-Ribose 5-phosphate => 5-Phospho-alpha-D-ribose 1-diphosphate. ATP + D-Ribose 5-phosphate <=> AMP + 5-Phospho-alpha-D-ribose 1-diphosphate (R01049, EC 2.7.6.1). Catalysed by ribose-phosphate pyrophosphokinase: UM146_11025.
  1-(5'-Phosphoribosyl)-5-amino-4-imidazolecarboxamide <=> 5-Amino-4-imidazolecarboxyamide. 1-(5'-Phosphoribosyl)-5-amino-4-imidazolecarboxamide + Diphosphate <=> 5-Amino-4-imidazolecarboxyamide + 5-Phospho-alpha-D-ribose 1-diphosphate (R04378, EC 2.4.2.7). Catalysed by adenine phosphoribosyltransferase: UM146_15015.
  AMP => Adenine. AMP + H2O <=> Adenine + D-Ribose 5-phosphate (R00182, EC 3.2.2.4). Catalysed by AMP nucleosidase: UM146_07225; pyrimidine/purine-5'-nucleotide nucleosidase: UM146_02590.
  Adenine => Hypoxanthine. Adenine + H2O <=> Hypoxanthine + Ammonia (R01244, EC 3.5.4.2). Catalysed by adenine deaminase: UM146_18535.
  Hypoxanthine => IMP. IMP + Diphosphate <=> Hypoxanthine + 5-Phospho-alpha-D-ribose 1-diphosphate (R01132, EC 2.4.2.8). Catalysed by hypoxanthine phosphoribosyltransferase: UM146_23430.
  Adenine <=> Deoxyadenosine. Deoxyadenosine + Orthophosphate <=> Adenine + 2-Deoxy-D-ribose 1-phosphate (R02557, EC 2.4.2.1). Catalysed by purine-nucleoside phosphorylase: UM146_04590; purine-nucleoside phosphorylase: deoD.
  dAMP <=> dADP. ATP + dAMP <=> ADP + dADP (R01547, EC 2.7.4.3). Catalysed by adenylate kinase: adk.
  dAMP <=> Deoxyadenosine. dAMP + H2O <=> Deoxyadenosine + Orthophosphate (R02088, EC 3.1.3.5, 3.1.3.89). Catalysed by 5'-nucleotidase: UM146_14230; 5'/3'-nucleotidase: surE; 5'-nucleotidase: UM146_03330; 5'-deoxynucleotidase: UM146_05360; 5'-nucleotidase / UDP-sugar diphosphatase: ushA.
  Deoxyadenosine => Deoxyinosine. Deoxyadenosine + H2O <=> Deoxyinosine + Ammonia (R02556, EC 3.5.4.4). Catalysed by adenosine deaminase: UM146_09040.
  Deoxyinosine <=> Hypoxanthine. Deoxyinosine + Orthophosphate <=> Hypoxanthine + 2-Deoxy-D-ribose 1-phosphate (R02748, EC 2.4.2.1). Catalysed by purine-nucleoside phosphorylase: UM146_04590; purine-nucleoside phosphorylase: deoD.
  AMP <=> Adenine. AMP + Diphosphate <=> Adenine + 5-Phospho-alpha-D-ribose 1-diphosphate (R00190, EC 2.4.2.7). Catalysed by adenine phosphoribosyltransferase: UM146_15015.
  Inosine <=> IMP. ATP + Inosine <=> ADP + IMP (R01131, EC 2.7.1.73). Catalysed by inosine kinase: UM146_14975.
  Adenosine <=> Adenine. Adenosine + Orthophosphate <=> Adenine + alpha-D-Ribose 1-phosphate (R01561, EC 2.4.2.1). Catalysed by purine-nucleoside phosphorylase: UM146_04590; purine-nucleoside phosphorylase: deoD; purine-nucleoside/S-methyl-5'-thioadenosine phosphorylase / adenosine deaminase: UM146_03735; purine/pyrimidine-nucleoside phosphorylase: UM146_15410.
  Xanthine => Xanthosine 5'-phosphate. Xanthosine 5'-phosphate + Diphosphate <=> Xanthine + 5-Phospho-alpha-D-ribose 1-diphosphate (R02142, EC 2.4.2.22, 2.4.2.8). Catalysed by hypoxanthine phosphoribosyltransferase: UM146_23430; xanthine phosphoribosyltransferase: UM146_16025.
  Xanthosine 5'-phosphate => Xanthosine. Xanthosine 5'-phosphate + H2O <=> Xanthosine + Orthophosphate (R02719, EC 3.1.3.5). Catalysed by 5'-nucleotidase: UM146_14230; 5'/3'-nucleotidase: surE; 5'-nucleotidase / UDP-sugar diphosphatase: ushA.
  Xanthosine <=> Xanthine. Xanthosine + Orthophosphate <=> Xanthine + alpha-D-Ribose 1-phosphate (R02297, EC 2.4.2.1). Catalysed by purine-nucleoside phosphorylase: UM146_04590; purine-nucleoside phosphorylase: deoD; purine/pyrimidine-nucleoside phosphorylase: UM146_15410.
  Allantoate => (S)-Ureidoglycine. Allantoate + H2O <=> (S)-Ureidoglycine + Ammonia + CO2 (R02423, EC 3.5.3.9). Catalysed by allantoate deiminase: UM146_14780.
  (S)-Ureidoglycine => (S)-Ureidoglycolate. (S)-Ureidoglycine + H2O <=> (S)-Ureidoglycolate + Ammonia (R05554, EC 3.5.3.26). Catalysed by (S)-ureidoglycine aminohydrolase: UM146_14785.
  (S)-Ureidoglycolate <=> Urea + Glyoxylate. (S)-Ureidoglycolate <=> Glyoxylate + Urea (R00776, EC 4.3.2.3). Catalysed by ureidoglycolate lyase: UM146_14830.
  (S)-Ureidoglycolate => Oxalureate. (S)-Ureidoglycolate + NAD+ <=> Oxalureate + NADH + H+ (R02935, EC 1.1.1.350). Catalysed by ureidoglycolate dehydrogenase (NAD+): UM146_14775.
  Carbamoyl phosphate => HCO3- + Ammonia. ATP + Ammonia + HCO3- <=> ADP + Carbamoyl phosphate + H2O (R00150, EC 2.7.2.2). Catalysed by carbamate kinase: UM146_15690, UM146_14755, UM146_21515, UM146_02150, UM146_19350.
  (S)-Ureidoglycolate => Oxalureate. (S)-Ureidoglycolate + NADP+ <=> Oxalureate + NADPH + H+ (R02936, EC 1.1.1.154). Catalysed by ureidoglycolate dehydrogenase (NAD+): UM146_14775.
  P1,P4-Bis(5'-adenosyl)tetraphosphate => ADP. P1,P4-Bis(5'-adenosyl)tetraphosphate + H2O <=> 2 ADP (R00125, EC 3.6.1.41). Catalysed by bis(5'-nucleosyl)-tetraphosphatase (symmetrical): apaH (UM146_23040).
  ATP => AMP. ATP + H2O <=> AMP + Diphosphate (R00087, EC 3.6.1.9). Catalysed by nucleoside triphosphate diphosphatase: mazG (UM146_02665).
  ATP => 3',5'-Cyclic AMP. ATP <=> 3',5'-Cyclic AMP + Diphosphate (R00089, EC 4.6.1.1). Catalysed by adenylate cyclase, class 1: cyaA (UM146_19155).
  3',5'-Cyclic AMP => AMP. 3',5'-Cyclic AMP + H2O <=> AMP (R00191, EC 3.1.4.53). Catalysed by 3',5'-cyclic-AMP phosphodiesterase: UM146_01145.
  ATP => dATP. ATP + Formate <=> dATP + CO2 + H2O (R11634, EC 1.1.98.6). Catalysed by ribonucleoside-triphosphate reductase (formate): UM146_21450.
  GMP => IMP. IMP + Ammonia + NADP+ <=> GMP + NADPH + H+ (R01134, EC 1.7.1.7). Catalysed by GMP reductase: UM146_23305.
  GMP <=> Guanosine. ATP + Guanosine <=> ADP + GMP (R01228, EC 2.7.1.73). Catalysed by inosine kinase: UM146_14975.
  Guanine => GMP. GMP + Diphosphate <=> Guanine + 5-Phospho-alpha-D-ribose 1-diphosphate (R01229, EC 2.4.2.22, 2.4.2.8). Catalysed by hypoxanthine phosphoribosyltransferase: UM146_23430; xanthine phosphoribosyltransferase: UM146_16025.
  dGTP => dGMP. dGTP + H2O <=> dGMP + Diphosphate (R01855, EC 3.6.1.-). Catalysed by XTP/dITP diphosphohydrolase: UM146_01745.
  dGMP <=> Deoxyguanosine. dGMP + H2O <=> Deoxyguanosine + Orthophosphate (R01968, EC 3.1.3.5, 3.1.3.89). Catalysed by 5'-nucleotidase: UM146_14230; 5'/3'-nucleotidase: surE; 5'-nucleotidase: UM146_03330; 5'-deoxynucleotidase: UM146_05360; 5'-nucleotidase / UDP-sugar diphosphatase: ushA.
  dGMP <=> dGDP. ATP + dGMP <=> ADP + dGDP (R02090, EC 2.7.4.8). Catalysed by guanylate kinase: gmk.
  N6-Succino-2-amino-2'-deoxyadenylate => dZMP. N6-Succino-2-amino-2'-deoxyadenylate <=> dZMP + Fumarate (R12851, EC 4.3.2.2). Catalysed by adenylosuccinate lyase: UM146_11660.
  dZMP => dZDP. dZMP + ATP <=> dZDP + ADP (R12852, EC 2.7.4.8). Catalysed by guanylate kinase: gmk.
  dZDP => dZTP. dZDP + ATP <=> dZTP + ADP (R12853, EC 2.7.4.6). Catalysed by nucleoside-diphosphate kinase: ndk.
  Deoxyguanosine <=> Guanine. Deoxyguanosine + Orthophosphate <=> Guanine + 2-Deoxy-D-ribose 1-phosphate (R01969, EC 2.4.2.1). Catalysed by purine-nucleoside phosphorylase: UM146_04590; purine-nucleoside phosphorylase: deoD.
  dGTP => Deoxyguanosine. dGTP + H2O <=> Deoxyguanosine + Triphosphate (R01856, EC 3.1.5.1). Catalysed by dGTPase: dgt (UM146_23615).
  GTP => GMP. GTP + H2O <=> GMP + Diphosphate (R00426, EC 3.6.1.9). Catalysed by nucleoside triphosphate diphosphatase: mazG.
  GTP => Guanosine 3'-diphosphate 5'-triphosphate. ATP + GTP <=> AMP + Guanosine 3'-diphosphate 5'-triphosphate (R00429, EC 2.7.6.5). Catalysed by GTP pyrophosphokinase: relA (UM146_02650); GTP diphosphokinase / guanosine-3',5'-bis(diphosphate) 3'-diphosphatase: UM146_18405.
  Guanosine 3'-diphosphate 5'-triphosphate <=> Guanosine 3',5'-bis(diphosphate). Guanosine 3'-diphosphate 5'-triphosphate + H2O <=> Guanosine 3',5'-bis(diphosphate) + Orthophosphate (R03409, EC 3.6.1.11, 3.6.1.40). Catalysed by exopolyphosphatase / guanosine-5'-triphosphate,3'-diphosphate pyrophosphatase: UM146_19030, UM146_04215.
  Guanosine 3',5'-bis(diphosphate) <=> GDP. Guanosine 3',5'-bis(diphosphate) + H2O <=> GDP + Diphosphate (R00336, EC 3.1.7.2). Catalysed by GTP diphosphokinase / guanosine-3',5'-bis(diphosphate) 3'-diphosphatase: UM146_18405.
  GTP => 3',5'-Cyclic GMP. GTP <=> 3',5'-Cyclic GMP + Diphosphate (R00434, EC 4.6.1.1). Catalysed by adenylate cyclase, class 1: cyaA.
  GTP => dGTP. GTP + Formate <=> dGTP + CO2 + H2O (R11633, EC 1.1.98.6). Catalysed by ribonucleoside-triphosphate reductase (formate): UM146_21450.
  ITP => IDP. ITP + H2O <=> IDP + Orthophosphate (R00719, EC 3.6.1.73). Catalysed by inosine/xanthosine triphosphatase: UM146_22740.
  IDP <=> ITP. ATP + IDP <=> ADP + ITP (R00722, EC 2.7.4.6). Catalysed by nucleoside-diphosphate kinase: ndk.
  ITP => IMP. ITP + H2O <=> IMP + Diphosphate (R00720, EC 3.6.1.66). Catalysed by XTP/dITP diphosphohydrolase: UM146_01745; nucleoside triphosphate diphosphatase: mazG.
  ADP-ribose => D-Ribose 5-phosphate. ADP-ribose + H2O <=> AMP + D-Ribose 5-phosphate (R01054, EC 3.6.1.13, 3.6.1.-). Catalysed by ADP-ribose diphosphatase: nudF (UM146_01135); ADP compounds hydrolase: nudE (UM146_17040).
  alpha-D-Ribose 1-phosphate <=> D-Ribose 5-phosphate (R01057, EC 5.4.2.2, 5.4.2.7). Catalysed by phosphoglucomutase: UM146_14115; phosphopentomutase: UM146_22675, UM146_16955.
  XTP => Xanthosine 5'-phosphate. XTP + H2O <=> Xanthosine 5'-phosphate + Diphosphate (R02720, EC 3.6.1.66). Catalysed by XTP/dITP diphosphohydrolase: UM146_01745.
  dIDP <=> dITP. ATP + dIDP <=> ADP + dITP (R03530, EC 2.7.4.6). Catalysed by nucleoside-diphosphate kinase: ndk.
  dITP => 2'-Deoxyinosine 5'-phosphate. dITP + H2O <=> 2'-Deoxyinosine 5'-phosphate + Diphosphate (R03531, EC 3.6.1.66). Catalysed by XTP/dITP diphosphohydrolase: UM146_01745.
  2',3'-Cyclic AMP => 3'-AMP. 2',3'-Cyclic AMP + H2O <=> 3'-AMP (R03537, EC 3.1.4.16). Catalysed by 2',3'-cyclic-nucleotide 2'-phosphodiesterase / 3'-nucleotidase: cpdB (UM146_21350).
  3'-AMP => Adenosine. 3'-AMP + H2O <=> Adenosine + Orthophosphate (R01562, EC 3.1.3.6). Catalysed by 2',3'-cyclic-nucleotide 2'-phosphodiesterase / 3'-nucleotidase: cpdB; 5'/3'-nucleotidase: surE.
  2',3'-Cyclic GMP => Guanosine 3'-phosphate. 2',3'-Cyclic GMP + H2O <=> Guanosine 3'-phosphate (R05135, EC 3.1.4.16). Catalysed by 2',3'-cyclic-nucleotide 2'-phosphodiesterase / 3'-nucleotidase: cpdB.
  Guanosine 3'-phosphate => Guanosine. Guanosine 3'-phosphate + H2O <=> Guanosine + Orthophosphate (R02148, EC 3.1.3.6). Catalysed by 2',3'-cyclic-nucleotide 2'-phosphodiesterase / 3'-nucleotidase: cpdB; 5'/3'-nucleotidase: surE.
  Sulfate => Adenylyl sulfate. ATP + Sulfate <=> Diphosphate + Adenylyl sulfate (R00529, EC 2.7.7.4). Catalysed by sulfate adenylyltransferase subunit 1: cysN (UM146_02800); sulfate adenylyltransferase subunit 2: UM146_02795.
  Adenylyl sulfate => 3'-Phosphoadenylyl sulfate. ATP + Adenylyl sulfate <=> ADP + 3'-Phosphoadenylyl sulfate (R00509, EC 2.7.1.25). Catalysed by adenylylsulfate kinase: UM146_02805.

[Compounds on the reference map, across all species]
ATP; ADP; CO2; Ammonia; AMP; GDP; Glycine; DNA; GTP; RNA; Glyoxylate; 3'-Phosphoadenylyl sulfate; Adenosine 3',5'-bisphosphate; Sulfate; L-Glutamine; ITP; Urea; IDP; D-Ribose 5-phosphate; 5-Phospho-alpha-D-ribose 1-diphosphate; IMP; dATP; GMP; Adenine; Carbamoyl phosphate; dADP; Oxalate; Adenosine; Adenylyl sulfate; Guanine; Hypoxanthine; dGTP; HCO3-; Inosine; ADP-ribose; Deoxyguanosine; dAMP; dGDP; dGMP; Urate; Xanthine; Guanosine; Allantoate; Deoxyadenosine; 3',5'-Cyclic AMP; (S)-Ureidoglycolate; alpha-D-Ribose 1-phosphate; Xanthosine 5'-phosphate; XTP; Oxalureate; 3',5'-Cyclic GMP; Guanosine 3',5'-bis(diphosphate); P1,P4-Bis(5'-adenosyl)tetraphosphate; P1,P4-Bis(5'-guanosyl) tetraphosphate; dIDP; dITP; 3'-AMP; Oxamate; Xanthosine; (S)-Ureidoglycine; (R)(-)-Allantoin; (S)-Allantoin; 2',3'-Cyclic AMP; N-Formiminoglycine; 5-Phosphoribosylamine; Aminoimidazole ribotide; Adenosine tetraphosphate; Inosine 5'-tetraphosphate; N6-(1,2-Dicarboxyethyl)-AMP; 5'-Phosphoribosylglycinamide; 5-Amino-4-imidazolecarboxyamide; 5'-Phosphoribosyl-N-formylglycinamide; P1,P4-Bis(5'-xanthosyl) tetraphosphate; Guanosine 3'-diphosphate 5'-triphosphate; 2-(Formamido)-N1-(5'-phosphoribosyl)acetamidine; 1-(5'-Phosphoribosyl)-5-amino-4-imidazolecarboxamide; 1-(5'-Phosphoribosyl)-5-formamido-4-imidazolecarboxamide; 1-(5-Phospho-D-ribosyl)-5-amino-4-imidazolecarboxylate; 1-(5'-Phosphoribosyl)-5-amino-4-(N-succinocarboxamide)-imidazole; 5-Aminoimidazole; Deoxyinosine; Urate-3-ribonucleoside; 5-Ureido-4-imidazole carboxylate; 5-Amino-4-imidazole carboxylate; Acetyl adenylate; Guanosine 3'-phosphate; 2',3'-Cyclic GMP; Imidazolone; 2'-Deoxyinosine 5'-phosphate; P1,P3-Bis(5'-adenosyl) triphosphate; 5'-Benzoylphosphoadenosine; 5'-Butyrylphosphoinosine; 5-Hydroxyisourate; 5-Hydroxy-2-oxo-4-ureido-2,5-dihydro-1H-imidazole-5-carboxylate; 5-Carboxyamino-1-(5-phospho-D-ribosyl)imidazole; N6-Succino-2-amino-2'-deoxyadenylate; dZMP; dZDP; dZTP; 8-Hydroxyadenine; 2,8-Dihydroxyadenine

The pathway described above: Purine metabolism - Escherichia coli UM146
KEGG pathway elu00230
Class: Metabolism > Nucleotide metabolism

[Modules complete in this genome]
  De novo purine biosynthesis, PRPP + glutamine => IMP (M00048)
  Adenine ribonucleotide biosynthesis, IMP => ADP,ATP (M00049)
  Guanine ribonucleotide biosynthesis, IMP => GDP,GTP (M00050)
  Deoxyribonucleotide biosynthesis, ADP/GDP/CDP/UDP => dATP/dGTP/dCTP/dUTP (M00053)
  PRPP biosynthesis, ribose-5P => PRPP (M00005)
  Guanine ribonucleotide degradation, GMP => Urate (M00959)
  Adenine ribonucleotide degradation, AMP => Urate (M00958)

[Related pathways]
  Pentose phosphate pathway; Arginine biosynthesis; Alanine, aspartate and glutamate metabolism; Glycine, serine and threonine metabolism; Histidine metabolism; Glyoxylate and dicarboxylate metabolism; Thiamine metabolism; Riboflavin metabolism; Folate biosynthesis
